Fatty acid elongation in Lactobacillus johnsonii
Subsystem of Lactobacillus johnsonii strain UMNLJ95 (Tjmoutinho/Lactobacillus), a genome-scale metabolic model of Lactobacillus johnsonii. It holds 6 reactions and 1 gene.
The model file names no subsystems; reactions are grouped by the subsystem or pathway that their identifiers have in BiGG, VMH, KEGG or MetaCyc, so a group may be only a fragment of its pathway.

1. Hexanoyl-CoA:acetyl-CoA C-acyltransferase, EC 2.3.1.16
   Acetyl-CoA + Hexanoyl-CoA ⇌ CoA + 3-Oxooctanoyl-CoA  (cytosol)
   Genes: 33959_._340_._peg_._1199

2. Octanoyl-CoA:acetyl-CoA C-acyltransferase, EC 2.3.1.16
   Acetyl-CoA + Octanoyl-CoA ⇌ CoA + 3-Oxodecanoyl-CoA  (cytosol)
   Genes: 33959_._340_._peg_._1199

3. myristoyl-CoA:acetylCoA C-myristoyltransferase, EC 2.3.1.155, 2.3.1.16
   Acetyl-CoA + Myristoyl-CoA ⇌ CoA + 3-Oxopalmitoyl-CoA  (cytosol)
   Genes: 33959_._340_._peg_._1199

4. Decanoyl-CoA:acetyl-CoA C-acyltransferase, EC 2.3.1.16
   Acetyl-CoA + Decanoyl-CoA ⇌ CoA + 3-Oxododecanoyl-CoA  (cytosol)
   Genes: 33959_._340_._peg_._1199

5. butanoyl-CoA:acetyl-CoA C-butanoyltransferase, EC 2.3.1.16, 2.3.1.9
   Acetyl-CoA + Butyryl-CoA ⇌ CoA + 3-Oxohexanoyl-CoA  (cytosol)
   Genes: 33959_._340_._peg_._1199 or 33959_._340_._peg_._1199

6. Lauroyl-CoA:acetyl-CoA C-acyltransferase, EC 2.3.1.16
   Acetyl-CoA + Lauroyl-CoA ⇌ CoA + 3-Oxotetradecanoyl-CoA  (cytosol)
   Genes: 33959_._340_._peg_._1199